Clostridium difficile 630 (csbl/Jenior_CdifficileGENRE_2021): Pentose and glucuronate interconversions
Organism: Clostridioides difficile 630
7 reactions and 9 genes.
The model file names no subsystems; reactions are grouped by the subsystem or pathway that their identifiers have in BiGG, VMH, KEGG or MetaCyc, so a group may be only a fragment of its pathway.

- L-ribulose-5-phosphate <-> D-Xylulose5-phosphate in the cytosol. L-ribulose-5-phosphate 4-epimerase (EC 5.1.3.4), encoded by 272563_._8_._peg_._2392.
- ATP + D-Ribulose -> ADP + H+ + D-Ribulose5-phosphate in the cytosol. ATP:D-ribulose 5-phosphotransferase (EC 2.7.1.16, 2.7.1.47), encoded by 272563_._8_._peg_._1677.
- L-Arabinose <-> L-Ribulose in the cytosol. L-Arabinose aldose-ketose-isomerase (EC 5.3.1.4), encoded by 272563_._8_._peg_._2613.
- Xylose <-> D-Lyxulose in the cytosol. D-xylose aldose-ketose-isomerase (EC 5.3.1.5), encoded by 272563_._8_._peg_._3208 or 272563_._8_._peg_._3438.
- ATP + D-Lyxulose -> ADP + H+ + D-Xylulose5-phosphate in the cytosol. ATP:D-xylulose 5-phosphotransferase (EC 2.7.1.17), encoded by 272563_._8_._peg_._3209.
- UTP + Glucose-1-phosphate <-> PPi + UDP-glucose in the cytosol. UTP:alpha-D-glucose-1-phosphate uridylyltransferase (EC 2.7.7.9), encoded by 272563_._8_._peg_._2840 or 272563_._8_._peg_._3656.
- H2O + 2 NAD + UDP-glucose <-> 2 NADH + 3 H+ + UDPglucuronate in the cytosol. UDP-glucose:NAD+ 6-oxidoreductase (EC 1.1.1.22), encoded by 272563_._8_._peg_._2898.